A KEGG organism pathway
Organism: Pseudomonas psychrophila (Prokaryotes > Bacteria > other Gammaproteobacteria > Pseudomonas) (part 3 of 10)
Derived from the reference map by orthology, which does not show that the pathway is active here.

Reaction sequence 15
Step 7: 2-Methoxy-6-all-trans-polyprenyl-1,4-benzoquinol <=> 5-Methoxy-2-methyl-3-(all-trans-polyprenyl)benzene-1,4-diol. S-Adenosyl-L-methionine + 2-Methoxy-6-all-trans-polyprenyl-1,4-benzoquinol <=> S-Adenosyl-L-homocysteine + 5-Methoxy-2-methyl-3-(all-trans-polyprenyl)benzene-1,4-diol (R09737, EC 2.1.1.201). Catalysed by demethylmenaquinone methyltransferase / 2-methoxy-6-polyprenyl-1,4-benzoquinol methylase: ubiE (G5J76_01415).
Step 8: 5-Methoxy-2-methyl-3-(all-trans-polyprenyl)benzene-1,4-diol <=> 3-Demethylubiquinol. 5-Methoxy-2-methyl-3-(all-trans-polyprenyl)benzene-1,4-diol + Reduced acceptor + Oxygen <=> 3-Demethylubiquinol + Acceptor + H2O (R12067, EC 1.14.99.60). Catalysed by 3-demethoxyubiquinol 3-hydroxylase: coq7 (G5J76_05305).
Step 9: 3-Demethylubiquinol <=> Ubiquinol. S-Adenosyl-L-methionine + 3-Demethylubiquinol <=> S-Adenosyl-L-homocysteine + Ubiquinol (R12657, EC 2.1.1.64). Catalysed by 2-polyprenyl-6-hydroxyphenyl methylase / 3-demethylubiquinone-9 3-methyltransferase: ubiG.

Reaction sequence 16 (genes listed for only part of it)
Step 1: L-Lysine <=> 5-Aminopentanamide. L-Lysine + Oxygen <=> 5-Aminopentanamide + CO2 + H2O (R00449, EC 1.13.12.2). Catalysed by lysine 2-monooxygenase: G5J76_05060.
Step 2: 5-Aminopentanamide <=> 5-Aminopentanoate. 5-Aminopentanamide + H2O <=> 5-Aminopentanoate + Ammonia (R02273, EC 3.5.1.30). Catalysed by 5-aminopentanamidase: G5J76_05055.
Step 3: 5-Aminopentanoate <=> 5-Oxopentanoate. 5-Aminopentanoate + 2-Oxoglutarate <=> 5-Oxopentanoate + L-Glutamate (R02274, EC 2.6.1.48). Catalysed by 5-aminovalerate/4-aminobutyrate aminotransferase: gabT (G5J76_02320).
Step 4: 5-Oxopentanoate <=> Glutarate. 5-Oxopentanoate + NAD+ + H2O <=> Glutarate + NADH + H+ (R02401, EC 1.2.1.20). Catalysed by succinate-semialdehyde dehydrogenase / glutarate-semialdehyde dehydrogenase: gabD (G5J76_02325).
Step 5: Glutarate + 2-Oxoglutarate <=> (S)-2-Hydroxyglutarate + Succinate. Reaction R12216. No gene is listed for this step.
Step 6: (S)-2-Hydroxyglutarate <=> 2-Oxoglutarate. Reaction R12217. No gene is listed for this step.
Step 7: From the product of step 4: Glutarate <=> Glutaryl-CoA. Glutarate + Succinyl-CoA <=> Glutaryl-CoA + Succinate (R13035, EC 2.8.3.-). Catalysed by glutaryl-CoA transferase: G5J76_02535.
Step 8: Glutaryl-CoA <=> Crotonoyl-CoA. Glutaryl-CoA + Electron-transferring flavoprotein <=> Crotonoyl-CoA + Reduced electron-transferring flavoprotein + CO2 (R02488, EC 1.3.8.6). Catalysed by glutaryl-CoA dehydrogenase: G5J76_02540.
Step 9: Crotonoyl-CoA <=> (S)-3-Hydroxybutanoyl-CoA. Reaction R03026 (G5J76_13550, G5J76_13630, fadB), as in step 26 of reaction sequence 2.
Step 10: (S)-3-Hydroxybutanoyl-CoA <=> Acetoacetyl-CoA. Reaction R01975 (fadB), as in step 27 of reaction sequence 2.
Step 11: Acetoacetyl-CoA <=> Acetyl-CoA. Reaction R00238 (G5J76_00145, G5J76_12710, G5J76_12785, G5J76_13620, G5J76_17035, G5J76_23380, fadA, G5J76_12690), as in step 28 of reaction sequence 2.

Reaction sequence 17
Step 1: Oxaloacetate + Propanoyl-CoA <=> 2-Methylcitrate. 2-Methylcitrate + CoA <=> Propanoyl-CoA + Oxaloacetate + H2O (R00931, EC 2.3.3.5). Catalysed by 2-methylcitrate synthase: prpC.
Step 2: 2-Methylcitrate <=> 2-Methyl-trans-aconitate. 2-Methylcitrate <=> 2-Methyl-trans-aconitate + H2O (R11263, EC 4.2.1.117). Catalysed by 2-methylcitrate dehydratase (2-methyl-trans-aconitate forming): acnD (G5J76_08895).
Step 3: 2-Methyl-trans-aconitate <=> (Z)-But-2-ene-1,2,3-tricarboxylate (R11264, EC 5.3.3.-). Catalysed by 2-methylaconitate isomerase: prpF (G5J76_08900).
  Alternative to steps 2-3: 2-Methylcitrate <=> (Z)-But-2-ene-1,2,3-tricarboxylate. 2-Methylcitrate <=> (Z)-But-2-ene-1,2,3-tricarboxylate + H2O (R04424, EC 4.2.1.79). Catalysed by 2-methylcitrate dehydratase: prpD (G5J76_08905).
Step 4: (Z)-But-2-ene-1,2,3-tricarboxylate <=> (2S,3R)-3-Hydroxybutane-1,2,3-tricarboxylate. (2S,3R)-3-Hydroxybutane-1,2,3-tricarboxylate <=> (Z)-But-2-ene-1,2,3-tricarboxylate + H2O (R04425, EC 4.2.1.99). Catalysed by aconitate hydratase 2 / 2-methylisocitrate dehydratase: acnB; aconitate hydratase A / 2-methylisocitrate dehydratase: acnA.
Step 5: (2S,3R)-3-Hydroxybutane-1,2,3-tricarboxylate <=> Succinate. (2S,3R)-3-Hydroxybutane-1,2,3-tricarboxylate <=> Pyruvate + Succinate (R00409, EC 4.1.3.30). Catalysed by isocitrate/methylisocitrate lyase: aceA (G5J76_11310); methylisocitrate lyase: prpB (G5J76_08885).
Step 6: Succinate <=> Fumarate. Reaction R02164 (G5J76_11115, G5J76_11120, sdhC, sdhD), as in step 8 of reaction sequence 3.
Step 7: Fumarate <=> (S)-Malate. Reaction R01082 (G5J76_20450, G5J76_11470, G5J76_22695), as in step 9 of reaction sequence 3.
Step 8: (S)-Malate <=> Oxaloacetate. Reaction R00361 (mqo), as in step 10 of reaction sequence 3.

Reaction sequence 18
Step 1: ADP <=> dADP. dADP + Thioredoxin disulfide + H2O <=> Thioredoxin + ADP (R02017, EC 1.17.4.1). Catalysed by ribonucleoside-diphosphate reductase alpha chain: G5J76_20520; ribonucleoside-diphosphate reductase beta chain: G5J76_20970.
Step 2: dADP <=> dATP. ATP + dADP <=> ADP + dATP (R01137, EC 2.7.4.6). Catalysed by nucleoside-diphosphate kinase: ndk (G5J76_07430).
Step 3: New starting compound: GDP <=> dGDP. dGDP + Thioredoxin disulfide + H2O <=> GDP + Thioredoxin (R02019, EC 1.17.4.1). Catalysed by ribonucleoside-diphosphate reductase alpha chain: G5J76_20520; ribonucleoside-diphosphate reductase beta chain: G5J76_20970.
Step 4: dGDP <=> dGTP. ATP + dGDP <=> ADP + dGTP (R01857, EC 2.7.4.6). Catalysed by nucleoside-diphosphate kinase: ndk.
Step 5: New starting compound: CDP <=> dCDP. dCDP + Thioredoxin disulfide + H2O <=> Thioredoxin + CDP (R02024, EC 1.17.4.1). Catalysed by ribonucleoside-diphosphate reductase alpha chain: G5J76_20520; ribonucleoside-diphosphate reductase beta chain: G5J76_20970.
Step 6: dCDP <=> dCTP. ATP + dCDP <=> ADP + dCTP (R02326, EC 2.7.4.6). Catalysed by nucleoside-diphosphate kinase: ndk.
Step 7: New starting compound: UDP <=> dUDP. dUDP + Thioredoxin disulfide + H2O <=> Thioredoxin + UDP (R02018, EC 1.17.4.1). Catalysed by ribonucleoside-diphosphate reductase alpha chain: G5J76_20520; ribonucleoside-diphosphate reductase beta chain: G5J76_20970.
Step 8: dUDP <=> dUTP. ATP + dUDP <=> ADP + dUTP (R02331, EC 2.7.4.6). Catalysed by nucleoside-diphosphate kinase: ndk.

Reaction sequence 19
Step 1: Oxaloacetate <=> Phosphoenolpyruvate. ATP + Oxaloacetate <=> ADP + Phosphoenolpyruvate + CO2 (R00341, EC 4.1.1.49). Catalysed by phosphoenolpyruvate carboxykinase (ATP): G5J76_01560.
Step 2: Phosphoenolpyruvate <=> 2-Phospho-D-glycerate. 2-Phospho-D-glycerate <=> Phosphoenolpyruvate + H2O (R00658, EC 4.2.1.11). Catalysed by enolase 1/2/3: eno (G5J76_21555).
Step 3: 2-Phospho-D-glycerate <=> 3-Phospho-D-glycerate (R01518, EC 5.4.2.12). Catalysed by 2,3-bisphosphoglycerate-independent phosphoglycerate mutase: G5J76_01715.
Step 4: 3-Phospho-D-glycerate <=> 3-Phospho-D-glyceroyl phosphate. ATP + 3-Phospho-D-glycerate <=> ADP + 3-Phospho-D-glyceroyl phosphate (R01512, EC 2.7.2.3). Catalysed by phosphoglycerate kinase: G5J76_04635.
Step 5: 3-Phospho-D-glyceroyl phosphate <=> D-Glyceraldehyde 3-phosphate. D-Glyceraldehyde 3-phosphate + Orthophosphate + NAD+ <=> 3-Phospho-D-glyceroyl phosphate + NADH + H+ (R01061, EC 1.2.1.12). Catalysed by glyceraldehyde 3-phosphate dehydrogenase (phosphorylating): G5J76_10470, gap (G5J76_21225).
Step 6: D-Glyceraldehyde 3-phosphate <=> Glycerone phosphate (R01015, EC 5.3.1.1). Catalysed by triosephosphate isomerase (TIM): G5J76_23450.
Step 7: Glycerone phosphate + D-Glyceraldehyde 3-phosphate <=> D-Fructose 1,6-bisphosphate. D-Fructose 1,6-bisphosphate <=> Glycerone phosphate + D-Glyceraldehyde 3-phosphate (R01068, EC 4.1.2.13). Catalysed by fructose-bisphosphate aldolase, class II: fba (G5J76_04645).
Step 8: D-Fructose 1,6-bisphosphate <=> D-Fructose 6-phosphate. D-Fructose 1,6-bisphosphate + H2O <=> D-Fructose 6-phosphate + Orthophosphate (R00762, EC 3.1.3.11). Catalysed by fructose-1,6-bisphosphatase I: G5J76_01640.

Reaction sequence 20
Step 1: Benzoate <=> (1R,6S)-1,6-Dihydroxycyclohexa-2,4-diene-1-carboxylate. Benzoate + NADH + H+ + Oxygen <=> (1R,6S)-1,6-Dihydroxycyclohexa-2,4-diene-1-carboxylate + NAD+ (R05621, EC 1.14.12.10). Catalysed by benzoate/toluate 1,2-dioxygenase subunit alpha: benA (G5J76_17170); benzoate/toluate 1,2-dioxygenase subunit beta: benB (G5J76_17165); benzoate/toluate 1,2-dioxygenase reductase component: G5J76_17160.
Step 2: (1R,6S)-1,6-Dihydroxycyclohexa-2,4-diene-1-carboxylate <=> Catechol. (1R,6S)-1,6-Dihydroxycyclohexa-2,4-diene-1-carboxylate + NAD+ <=> Catechol + NADH + CO2 + H+ (R00813, EC 1.3.1.25). Catalysed by dihydroxycyclohexadiene carboxylate dehydrogenase: G5J76_17155.
Step 3: New starting compound: Toluate <=> cis-1,2-Dihydroxy-4-methylcyclohexa-3,5-diene-1-carboxylate. Toluate + Oxygen + NADH + H+ <=> cis-1,2-Dihydroxy-4-methylcyclohexa-3,5-diene-1-carboxylate + NAD+ (R05290, EC 1.14.12.-). Catalysed by benzoate/toluate 1,2-dioxygenase subunit alpha: benA; benzoate/toluate 1,2-dioxygenase subunit beta: benB; benzoate/toluate 1,2-dioxygenase reductase component: G5J76_17160.
Step 4: cis-1,2-Dihydroxy-4-methylcyclohexa-3,5-diene-1-carboxylate <=> 4-Methylcatechol. cis-1,2-Dihydroxy-4-methylcyclohexa-3,5-diene-1-carboxylate + NAD+ <=> 4-Methylcatechol + CO2 + NADH + H+ (R05292, EC 1.3.1.67). Catalysed by dihydroxycyclohexadiene carboxylate dehydrogenase: G5J76_17155.
Step 5: New starting compound: o-Toluate <=> 1,2-Dihydroxy-6-methylcyclohexa-3,5-dienecarboxylate. o-Toluate + Oxygen + NADH + H+ <=> 1,2-Dihydroxy-6-methylcyclohexa-3,5-dienecarboxylate + NAD+ (R05428, EC 1.14.12.-). Catalysed by benzoate/toluate 1,2-dioxygenase subunit alpha: benA; benzoate/toluate 1,2-dioxygenase subunit beta: benB; benzoate/toluate 1,2-dioxygenase reductase component: G5J76_17160.
Step 6: 1,2-Dihydroxy-6-methylcyclohexa-3,5-dienecarboxylate <=> 2,3-Dihydroxytoluene. 1,2-Dihydroxy-6-methylcyclohexa-3,5-dienecarboxylate + NAD+ <=> 2,3-Dihydroxytoluene + NADH + CO2 + H+ (R05314, EC 1.3.1.68). Catalysed by dihydroxycyclohexadiene carboxylate dehydrogenase: G5J76_17155.
Step 7: New starting compound: m-Methylbenzoate <=> 1,6-Dihydroxy-5-methylcyclohexa-2,4-dienecarboxylate. m-Methylbenzoate + NADH + Oxygen + H+ <=> 1,6-Dihydroxy-5-methylcyclohexa-2,4-dienecarboxylate + NAD+ (R05665, EC 1.14.12.-). Catalysed by benzoate/toluate 1,2-dioxygenase subunit alpha: benA; benzoate/toluate 1,2-dioxygenase subunit beta: benB; benzoate/toluate 1,2-dioxygenase reductase component: G5J76_17160.
Step 8: 1,6-Dihydroxy-5-methylcyclohexa-2,4-dienecarboxylate <=> 2,3-Dihydroxytoluene. 1,6-Dihydroxy-5-methylcyclohexa-2,4-dienecarboxylate + NAD+ <=> 2,3-Dihydroxytoluene + CO2 + NADH + H+ (R05309, EC 1.3.1.-). Catalysed by dihydroxycyclohexadiene carboxylate dehydrogenase: G5J76_17155.

Reaction sequence 21
Step 1: L-Glutamyl-tRNA(Glu) <=> (S)-4-Amino-5-oxopentanoate. Reaction R04109 (G5J76_22910), as in step 2 of reaction sequence 8.
Step 2: (S)-4-Amino-5-oxopentanoate <=> 5-Aminolevulinate. Reaction R02272 (hemL), as in step 3 of reaction sequence 8.
Step 3: 5-Aminolevulinate <=> Porphobilinogen. Reaction R00036 (hemB), as in step 4 of reaction sequence 8.
Step 4: Porphobilinogen <=> Hydroxymethylbilane. Reaction R00084 (hemC), as in step 5 of reaction sequence 8.
Step 5: Hydroxymethylbilane <=> Uroporphyrinogen III. Reaction R03165 (G5J76_02275), as in step 6 of reaction sequence 8.
Step 6: Uroporphyrinogen III <=> Precorrin 2. 2 S-Adenosyl-L-methionine + Uroporphyrinogen III <=> 2 S-Adenosyl-L-homocysteine + Precorrin 2 (R03194, EC 2.1.1.107). Catalysed by uroporphyrin-III C-methyltransferase / precorrin-2 dehydrogenase / sirohydrochlorin ferrochelatase: cobA (G5J76_11430); uroporphyrin-III C-methyltransferase: cobA (G5J76_23800); uroporphyrin-III C-methyltransferase: G5J76_02270.
Step 7: Precorrin 2 <=> Sirohydrochlorin. Precorrin 2 + NAD+ <=> Sirohydrochlorin + NADH + H+ (R03947, EC 1.3.1.76). Catalysed by uroporphyrin-III C-methyltransferase / precorrin-2 dehydrogenase / sirohydrochlorin ferrochelatase: cobA.
Step 8: Sirohydrochlorin <=> Siroheme. Siroheme + 2 H+ <=> Fe2+ + Sirohydrochlorin (R02864, EC 4.99.1.4). Catalysed by uroporphyrin-III C-methyltransferase / precorrin-2 dehydrogenase / sirohydrochlorin ferrochelatase: cobA.

Reaction sequence 22
Step 1: GTP <=> Formamidopyrimidine nucleoside triphosphate. Reaction R00428 (folE, G5J76_02800), as in step 1 of reaction sequence 4.
Step 2: Formamidopyrimidine nucleoside triphosphate <=> 2,5-Diaminopyrimidine nucleoside triphosphate. Reaction R05046 (folE, G5J76_02800), as in step 2 of reaction sequence 4.
Step 3: 2,5-Diaminopyrimidine nucleoside triphosphate <=> 2,5-Diamino-6-(5'-triphosphoryl-3',4'-trihydroxy-2'-oxopentyl)-amino-4-oxopyrimidine. Reaction R05048 (folE, G5J76_02800), as in step 3 of reaction sequence 4.
Step 4: 2,5-Diamino-6-(5'-triphosphoryl-3',4'-trihydroxy-2'-oxopentyl)-amino-4-oxopyrimidine <=> 7,8-Dihydroneopterin 3'-triphosphate. Reaction R04639 (folE, G5J76_02800), as in step 4 of reaction sequence 4.
Step 5: 7,8-Dihydroneopterin 3'-triphosphate <=> 6-Carboxy-5,6,7,8-tetrahydropterin. 7,8-Dihydroneopterin 3'-triphosphate + H2O <=> 6-Carboxy-5,6,7,8-tetrahydropterin + Acetaldehyde + Triphosphate (R09959, EC 4.1.2.50). Catalysed by 6-pyruvoyltetrahydropterin/6-carboxytetrahydropterin synthase: queD (G5J76_19515).
Step 6: 6-Carboxy-5,6,7,8-tetrahydropterin <=> 7-Carboxy-7-carbaguanine. 6-Carboxy-5,6,7,8-tetrahydropterin <=> 7-Carboxy-7-carbaguanine + Ammonia (R10002, EC 4.3.99.3). Catalysed by 7-carboxy-7-deazaguanine synthase: queE (G5J76_20260).
Step 7: 7-Carboxy-7-carbaguanine <=> 7-Cyano-7-carbaguanine. 2 ATP + Ammonia + 7-Carboxy-7-carbaguanine <=> 2 AMP + 2 Diphosphate + 7-Cyano-7-carbaguanine (R09978, EC 6.3.4.20). Catalysed by 7-cyano-7-deazaguanine synthase: queC (G5J76_20255).
Step 8: 7-Cyano-7-carbaguanine <=> 7-Aminomethyl-7-carbaguanine. 7-Aminomethyl-7-carbaguanine + 2 NADP+ <=> 7-Cyano-7-carbaguanine + 2 NADPH + 2 H+ (R07605, EC 1.7.1.13). Catalysed by 7-cyano-7-deazaguanine reductase: queF (G5J76_10530).

Reaction sequence 23
Step 1: Phosphoenolpyruvate + D-Erythrose 4-phosphate <=> 2-Dehydro-3-deoxy-D-arabino-heptonate 7-phosphate. Phosphoenolpyruvate + D-Erythrose 4-phosphate + H2O <=> 2-Dehydro-3-deoxy-D-arabino-heptonate 7-phosphate + Orthophosphate (R01826, EC 2.5.1.54). Catalysed by 3-deoxy-7-phosphoheptulonate synthase: G5J76_10240, G5J76_10915, G5J76_13675.
Step 2: 2-Dehydro-3-deoxy-D-arabino-heptonate 7-phosphate <=> 3-Dehydroquinate. 2-Dehydro-3-deoxy-D-arabino-heptonate 7-phosphate <=> 3-Dehydroquinate + Orthophosphate (R03083, EC 4.2.3.4). Catalysed by 3-dehydroquinate synthase: aroB (G5J76_01310).
Step 3: 3-Dehydroquinate <=> 3-Dehydroshikimate. 3-Dehydroquinate <=> 3-Dehydroshikimate + H2O (R03084, EC 4.2.1.10). Catalysed by 3-dehydroquinate dehydratase II: aroQ (G5J76_00320).
Step 4: 3-Dehydroshikimate <=> Shikimate. Shikimate + NADP+ <=> 3-Dehydroshikimate + NADPH + H+ (R02413, EC 1.1.1.25). Catalysed by shikimate dehydrogenase: aroE (G5J76_03080), G5J76_12075, aroE (G5J76_17500).
Step 5: Shikimate <=> Shikimate 3-phosphate. ATP + Shikimate <=> ADP + Shikimate 3-phosphate (R02412, EC 2.7.1.71). Catalysed by shikimate kinase: aroK (G5J76_01315).
Step 6: Shikimate 3-phosphate <=> 5-O-(1-Carboxyvinyl)-3-phosphoshikimate. Phosphoenolpyruvate + Shikimate 3-phosphate <=> Orthophosphate + 5-O-(1-Carboxyvinyl)-3-phosphoshikimate (R03460, EC 2.5.1.19). Catalysed by cyclohexadieny/prephenate dehydrogenase / 3-phosphoshikimate 1-carboxyvinyltransferase: G5J76_11555.
Step 7: 5-O-(1-Carboxyvinyl)-3-phosphoshikimate <=> Chorismate. 5-O-(1-Carboxyvinyl)-3-phosphoshikimate <=> Chorismate + Orthophosphate (R01714, EC 4.2.3.5). Catalysed by chorismate synthase: aroC (G5J76_18485).

Reaction sequence 24
Step 1: D-Erythrose 4-phosphate <=> 4-Phospho-D-erythronate. D-Erythrose 4-phosphate + NAD+ + H2O <=> 4-Phospho-D-erythronate + NADH + H+ (R01825, EC 1.2.1.72). Catalysed by D-erythrose 4-phosphate dehydrogenase: epd (G5J76_04630).
Step 2: 4-Phospho-D-erythronate <=> 2-Oxo-3-hydroxy-4-phosphobutanoate. 4-Phospho-D-erythronate + NAD+ <=> 2-Oxo-3-hydroxy-4-phosphobutanoate + NADH + H+ (R04210, EC 1.1.1.290). Catalysed by erythronate-4-phosphate dehydrogenase: pdxB (G5J76_11880).
Step 3: 2-Oxo-3-hydroxy-4-phosphobutanoate <=> O-Phospho-4-hydroxy-L-threonine. O-Phospho-4-hydroxy-L-threonine + 2-Oxoglutarate <=> 2-Oxo-3-hydroxy-4-phosphobutanoate + L-Glutamate (R05085, EC 2.6.1.52). Catalysed by phosphoserine aminotransferase: serC (G5J76_11540).
Step 4: O-Phospho-4-hydroxy-L-threonine <=> 2-Amino-3-oxo-4-phosphonooxybutyrate. O-Phospho-4-hydroxy-L-threonine + NAD+ <=> 2-Amino-3-oxo-4-phosphonooxybutyrate + NADH + H+ (R05681, EC 1.1.1.262). Catalysed by 4-hydroxythreonine-4-phosphate dehydrogenase: pdxA (G5J76_05185).
Step 5: 2-Amino-3-oxo-4-phosphonooxybutyrate <=> 3-Amino-2-oxopropyl phosphate. 2-Amino-3-oxo-4-phosphonooxybutyrate <=> 3-Amino-2-oxopropyl phosphate + CO2 (R07406, EC 1.1.1.262). Catalysed by 4-hydroxythreonine-4-phosphate dehydrogenase: pdxA.
Step 6: 3-Amino-2-oxopropyl phosphate <=> Pyridoxine phosphate. 3-Amino-2-oxopropyl phosphate + 1-Deoxy-D-xylulose 5-phosphate <=> Pyridoxine phosphate + Orthophosphate + 2 H2O (R05838, EC 2.6.99.2). Catalysed by pyridoxine 5-phosphate synthase: pdxJ (G5J76_22045).
Step 7: Pyridoxine phosphate <=> Pyridoxal phosphate. Pyridoxine phosphate + Oxygen <=> Hydrogen peroxide + Pyridoxal phosphate (R00278, EC 1.4.3.5). Catalysed by pyridoxamine 5'-phosphate oxidase: pdxH (G5J76_07995).

Reaction sequence 25
Step 1: Betaine <=> N,N-Dimethylglycine. Betaine + NADH + H+ + Oxygen <=> N,N-Dimethylglycine + NAD+ + Formaldehyde + H2O (R13016, EC 1.14.13.251). Catalysed by glycine betaine monooxygenase A: gbcA (G5J76_04815); glycine betaine monooxygenase B: gbcB (G5J76_04820).
Step 2: N,N-Dimethylglycine <=> Sarcosine. N,N-Dimethylglycine + 2 Oxidized ferredoxin + H2O <=> Sarcosine + Formaldehyde + 2 Reduced ferredoxin + 2 H+ (R13028, EC 1.5.7.3). Catalysed by N,N-dimethylglycine/sarcosine dehydrogenase: dgcA (G5J76_04795); N,N-dimethylglycine/sarcosine dehydrogenase ferredoxin subunit: dgcB (G5J76_04800); N,N-dimethylglycine/sarcosine catabolism electron transfer flavoprotein subunit alpha: G5J76_04805; N,N-dimethylglycine/sarcosine catabolism electron transfer flavoprotein subunit beta: G5J76_04810.
Step 3: Sarcosine <=> Glycine. Sarcosine + H2O + Oxygen <=> Glycine + Formaldehyde + Hydrogen peroxide (R00610, EC 1.5.3.1). Catalysed by sarcosine oxidase, subunit alpha: G5J76_04855; sarcosine oxidase, subunit beta: G5J76_04845; sarcosine oxidase, subunit delta: G5J76_04850; sarcosine oxidase, subunit gamma: soxG (G5J76_04860). Alternatively: Sarcosine + Tetrahydrofolate + Oxygen <=> Glycine + 5,10-Methylenetetrahydrofolate + Hydrogen peroxide (R12967, EC 1.5.3.24). Catalysed by sarcosine oxidase, subunit alpha: G5J76_04855; sarcosine oxidase, subunit beta: G5J76_04845; sarcosine oxidase, subunit delta: G5J76_04850; sarcosine oxidase, subunit gamma: soxG. Alternatively: Sarcosine + 2 Oxidized ferredoxin + H2O <=> Glycine + Formaldehyde + 2 Reduced ferredoxin + 2 H+ (R13029, EC 1.5.7.3). Catalysed by N,N-dimethylglycine/sarcosine dehydrogenase: dgcA; N,N-dimethylglycine/sarcosine dehydrogenase ferredoxin subunit: dgcB; N,N-dimethylglycine/sarcosine catabolism electron transfer flavoprotein subunit alpha: G5J76_04805; N,N-dimethylglycine/sarcosine catabolism electron transfer flavoprotein subunit beta: G5J76_04810.
Step 4: Glycine <=> L-Serine. 5,10-Methylenetetrahydrofolate + Glycine + H2O <=> Tetrahydrofolate + L-Serine (R00945, EC 2.1.2.1). Catalysed by glycine hydroxymethyltransferase: G5J76_04840, G5J76_06310.
Step 5: L-Serine <=> Pyruvate. L-Serine <=> Pyruvate + Ammonia (R00220, EC 4.3.1.17, 4.3.1.19). Catalysed by L-serine dehydratase: G5J76_04735, G5J76_21305; threonine dehydratase: ilvA (G5J76_04120), G5J76_17425.

Reaction sequence 26
Step 1: D-Fructose 6-phosphate <=> D-Glucosamine 6-phosphate. L-Glutamine + D-Fructose 6-phosphate <=> L-Glutamate + D-Glucosamine 6-phosphate (R00768, EC 2.6.1.16). Catalysed by glutamine---fructose-6-phosphate transaminase (isomerizing): glmS (G5J76_02860).
Step 2: D-Glucosamine 6-phosphate <=> alpha-D-Glucosamine 1-phosphate. alpha-D-Glucosamine 1-phosphate <=> D-Glucosamine 6-phosphate (R02060, EC 5.4.2.10). Catalysed by phosphoglucosamine mutase: glmM (G5J76_23455).
Step 3: alpha-D-Glucosamine 1-phosphate <=> N-Acetyl-alpha-D-glucosamine 1-phosphate. Acetyl-CoA + alpha-D-Glucosamine 1-phosphate <=> CoA + N-Acetyl-alpha-D-glucosamine 1-phosphate (R05332, EC 2.3.1.157). Catalysed by bifunctional UDP-N-acetylglucosamine pyrophosphorylase / glucosamine-1-phosphate N-acetyltransferase: glmU (G5J76_02870).
Step 4: N-Acetyl-alpha-D-glucosamine 1-phosphate <=> UDP-N-acetyl-alpha-D-glucosamine. UTP + N-Acetyl-alpha-D-glucosamine 1-phosphate <=> Diphosphate + UDP-N-acetyl-alpha-D-glucosamine (R00416, EC 2.7.7.23). Catalysed by bifunctional UDP-N-acetylglucosamine pyrophosphorylase / glucosamine-1-phosphate N-acetyltransferase: glmU.
Step 5: UDP-N-acetyl-alpha-D-glucosamine <=> UDP-N-acetyl-3-(1-carboxyvinyl)-D-glucosamine. Phosphoenolpyruvate + UDP-N-acetyl-alpha-D-glucosamine <=> UDP-N-acetyl-3-(1-carboxyvinyl)-D-glucosamine + Orthophosphate (R00660, EC 2.5.1.7). Catalysed by UDP-N-acetylglucosamine 1-carboxyvinyltransferase: murA (G5J76_22595).
Step 6: UDP-N-acetyl-3-(1-carboxyvinyl)-D-glucosamine <=> UDP-N-acetylmuramate. UDP-N-acetylmuramate + NAD+ <=> UDP-N-acetyl-3-(1-carboxyvinyl)-D-glucosamine + NADH + H+ (R03191, EC 1.3.1.98). Catalysed by UDP-N-acetylmuramate dehydrogenase: murB (G5J76_09580). Alternatively: UDP-N-acetylmuramate + NADP+ <=> UDP-N-acetyl-3-(1-carboxyvinyl)-D-glucosamine + NADPH + H+ (R03192, EC 1.3.1.98). Catalysed by UDP-N-acetylmuramate dehydrogenase: murB.

Reaction sequence 27
Step 1: Chorismate <=> Anthranilate. Chorismate + Ammonia <=> Anthranilate + Pyruvate + H2O (R00985, EC 4.1.3.27). Catalysed by anthranilate synthase component I: G5J76_05265; anthranilate synthase component II: G5J76_05275. Alternatively: Chorismate + L-Glutamine <=> Anthranilate + Pyruvate + L-Glutamate (R00986, EC 4.1.3.27). Catalysed by anthranilate synthase component I: G5J76_05265; anthranilate synthase component II: G5J76_05275.
Step 2: Anthranilate <=> N-(5-Phospho-D-ribosyl)anthranilate. N-(5-Phospho-D-ribosyl)anthranilate + Diphosphate <=> Anthranilate + 5-Phospho-alpha-D-ribose 1-diphosphate (R01073, EC 2.4.2.18). Catalysed by anthranilate phosphoribosyltransferase: trpD (G5J76_05280).
Step 3: N-(5-Phospho-D-ribosyl)anthranilate <=> 1-(2-Carboxyphenylamino)-1-deoxy-D-ribulose 5-phosphate (R03509, EC 5.3.1.24). Catalysed by phosphoribosylanthranilate isomerase: G5J76_12835.
Step 4: 1-(2-Carboxyphenylamino)-1-deoxy-D-ribulose 5-phosphate <=> Indoleglycerol phosphate. 1-(2-Carboxyphenylamino)-1-deoxy-D-ribulose 5-phosphate <=> Indoleglycerol phosphate + CO2 + H2O (R03508, EC 4.1.1.48). Catalysed by indole-3-glycerol phosphate synthase: trpC (G5J76_05285).
Step 5: Indoleglycerol phosphate <=> L-Tryptophan. L-Serine + Indoleglycerol phosphate <=> L-Tryptophan + D-Glyceraldehyde 3-phosphate + H2O (R02722, EC 4.2.1.20). Catalysed by tryptophan synthase alpha chain: G5J76_03275; tryptophan synthase beta chain: trpB (G5J76_03280).

Reaction sequence 28
Step 1: L-Glutamate <=> N-Acetyl-L-glutamate. Acetyl-CoA + L-Glutamate <=> CoA + N-Acetyl-L-glutamate (R00259, EC 2.3.1.1). Catalysed by glutamate N-acetyltransferase / amino-acid N-acetyltransferase: argJ (G5J76_20390); amino-acid N-acetyltransferase: argA (G5J76_01615).
Step 2: N-Acetyl-L-glutamate <=> N-Acetyl-L-glutamate 5-phosphate. ATP + N-Acetyl-L-glutamate <=> ADP + N-Acetyl-L-glutamate 5-phosphate (R02649, EC 2.7.2.8). Catalysed by acetylglutamate kinase: argB (G5J76_03730).
Step 3: N-Acetyl-L-glutamate 5-phosphate <=> N-Acetyl-L-glutamate 5-semialdehyde. N-Acetyl-L-glutamate 5-semialdehyde + Orthophosphate + NADP+ <=> N-Acetyl-L-glutamate 5-phosphate + NADPH + H+ (R03443, EC 1.2.1.38). Catalysed by N-acetyl-gamma-glutamyl-phosphate reductase: G5J76_05335.
Step 4: N-Acetyl-L-glutamate 5-semialdehyde <=> N-Acetylornithine. N-Acetylornithine + 2-Oxoglutarate <=> N-Acetyl-L-glutamate 5-semialdehyde + L-Glutamate (R02283, EC 2.6.1.11). Catalysed by acetylornithine/N-succinyldiaminopimelate aminotransferase: G5J76_05010.
Step 5: N-Acetylornithine <=> L-Ornithine. N-Acetylornithine + H2O <=> Acetate + L-Ornithine (R00669, EC 3.5.1.16). Catalysed by acetylornithine deacetylase: argE (G5J76_01620), argE (G5J76_13720). Alternatively: N-Acetylornithine + L-Glutamate <=> L-Ornithine + N-Acetyl-L-glutamate (R02282, EC 2.3.1.35). Catalysed by glutamate N-acetyltransferase / amino-acid N-acetyltransferase: argJ.

Reaction sequence 29
Step 1: Uracil <=> 5,6-Dihydrouracil. 5,6-Dihydrouracil + NAD+ <=> Uracil + NADH + H+ (R00977, EC 1.3.1.1). Catalysed by dihydropyrimidine dehydrogenase (NAD+) subunit PreT: G5J76_12405; dihydropyrimidine dehydrogenase (NAD+) subunit PreA: preA (G5J76_12400).
Step 2: 5,6-Dihydrouracil <=> 3-Ureidopropionate. 5,6-Dihydrouracil + H2O <=> 3-Ureidopropionate (R02269, EC 3.5.2.2). Catalysed by dihydropyrimidinase: hydA (G5J76_12410).
Step 3: 3-Ureidopropionate <=> beta-Alanine. 3-Ureidopropionate + H2O <=> beta-Alanine + CO2 + Ammonia (R00905, EC 3.5.1.6). Catalysed by beta-ureidopropionase / N-carbamoyl-L-amino-acid hydrolase: G5J76_12420, G5J76_13420.
Step 4: New starting compound: Thymine <=> (R)-5,6-Dihydrothymine. (R)-5,6-Dihydrothymine + NAD+ <=> Thymine + NADH + H+ (R11026, EC 1.3.1.1). Catalysed by dihydropyrimidine dehydrogenase (NAD+) subunit PreT: G5J76_12405; dihydropyrimidine dehydrogenase (NAD+) subunit PreA: preA.
Step 5: (R)-5,6-Dihydrothymine <=> (R)-3-Ureidoisobutyrate. (R)-5,6-Dihydrothymine + H2O <=> (R)-3-Ureidoisobutyrate (R03055, EC 3.5.2.2). Catalysed by dihydropyrimidinase: hydA.
Step 6: (R)-3-Ureidoisobutyrate <=> (R)-3-Amino-2-methylpropanoate. (R)-3-Ureidoisobutyrate + H2O <=> (R)-3-Amino-2-methylpropanoate + CO2 + Ammonia (R04666, EC 3.5.1.6). Catalysed by beta-ureidopropionase / N-carbamoyl-L-amino-acid hydrolase: G5J76_12420, G5J76_13420.

Reaction sequence 30
Step 1: L-Aspartate <=> 4-Phospho-L-aspartate. Reaction R00480 (G5J76_20865), as in step 1 of reaction sequence 10.
Step 2: 4-Phospho-L-aspartate <=> L-Aspartate 4-semialdehyde. Reaction R02291 (asd), as in step 2 of reaction sequence 10.
Step 3: L-Aspartate 4-semialdehyde <=> L-Homoserine. L-Homoserine + NAD+ <=> L-Aspartate 4-semialdehyde + NADH + H+ (R01773, EC 1.1.1.3). Catalysed by homoserine dehydrogenase: G5J76_16115, G5J76_21930. Alternatively: L-Homoserine + NADP+ <=> L-Aspartate 4-semialdehyde + NADPH + H+ (R01775, EC 1.1.1.3). Catalysed by homoserine dehydrogenase: G5J76_16115, G5J76_21930.
Step 4: L-Homoserine <=> O-Phospho-L-homoserine. ATP + L-Homoserine <=> ADP + O-Phospho-L-homoserine (R01771, EC 2.7.1.39). Catalysed by homoserine kinase type II: G5J76_03980.
Step 5: O-Phospho-L-homoserine <=> L-Threonine. O-Phospho-L-homoserine + H2O <=> L-Threonine + Orthophosphate (R01466, EC 4.2.3.1). Catalysed by threonine synthase: G5J76_16125, G5J76_21925.

Reaction sequence 31 (genes listed for only part of it)
Step 1: trans-Cinnamate <=> cis-3-(3-Carboxyethenyl)-3,5-cyclohexadiene-1,2-diol. Reaction R06783. No gene is listed for this step.
Step 2: cis-3-(3-Carboxyethenyl)-3,5-cyclohexadiene-1,2-diol <=> trans-2,3-Dihydroxycinnamate. Reaction R06785. No gene is listed for this step.

The pathway described above: Metabolic pathways - Pseudomonas psychrophila
KEGG pathway ppsh01100
